blankName (kaist-sbml/BtaSBML2964): Omega-6 fatty acid metabolism
Organism: Homo sapiens
59 reactions and 40 genes.

- H+ + linoleoyl-CoA + NADPH + O2 → gamma-linolenoyl-CoA + 2 H2O + NADP+ in the cytosol. linoleoyl-CoA,ferrocytochrome b5:oxygen oxidoreductase (6,7 cis-dehydrogenating) (EC 1.14.19.3), encoded by FADS2 or FADS1 or FADS3.
- gamma-linolenoyl-CoA + H+ + malonyl-CoA → 3-oxo-dihomo-gamma-linolenoyl-CoA + CO2 + CoA in the cytosol. MAR02371 (EC 2.3.1.199), encoded by ELOVL5 or ELOVL1 or ELOVL4 or ELOVL3 or ELOVL7 or ELOVL6 or ELOVL2. PMID 10970790, 10970790.
- 3-oxo-dihomo-gamma-linolenoyl-CoA + H+ + NADPH → 3(S)-hydroxy-dihomo-gamma-linolenoyl-CoA + NADP+ in the cytosol. MAR02374, no gene assigned.
- 3(S)-hydroxy-dihomo-gamma-linolenoyl-CoA → H2O + trans-2-cis,cis,cis-8,11,14-eicosatetraenoyl-CoA in the cytosol. MAR02376, no gene assigned.
- H+ + NADPH + trans-2-cis,cis,cis-8,11,14-eicosatetraenoyl-CoA → dihomo-gamma-linolenoyl-CoA + NADP+ in the cytosol. MAR02378 (EC 1.3.1.93), encoded by TECR or TECRL. PMID 10970790, 10970790.
- dihomo-gamma-linolenoyl-CoA + H+ + NADPH + O2 → arachidonyl-CoA + 2 H2O + NADP+ in the cytosol. MAR02380 (EC 1.14.19.-), encoded by FADS2 or FADS1 or FADS3.
- arachidonyl-CoA + H+ + malonyl-CoA → 3-oxo-docosa-7,10,13,16-all-cis-tetraenoyl-CoA + CO2 + CoA in the cytosol. MAR02383 (EC 2.3.1.199), encoded by ELOVL5 or ELOVL1 or ELOVL4 or ELOVL3 or ELOVL7 or ELOVL6 or ELOVL2. PMID 10970790, 10970790.
- 3-oxo-docosa-7,10,13,16-all-cis-tetraenoyl-CoA + H+ + NADPH → 3(S)-hydroxy-docosa-7,10,13,16-all-cis-tetraenoyl-CoA + NADP+ in the cytosol. MAR02387 (EC 1.1.1.330), encoded by HSD17B12. PMID 10970790, 10970790.
- 3(S)-hydroxy-docosa-7,10,13,16-all-cis-tetraenoyl-CoA → (2E,7Z,10Z,13Z,16Z)-docosapentaenoyl-CoA + H2O in the cytosol. MAR02389 (EC 4.2.1.134), encoded by HACD3 or HIGD2A or HACD1 or HACD4 or HACD2. PMID 10970790, 10970790.
- (2E,7Z,10Z,13Z,16Z)-docosapentaenoyl-CoA + H+ + NADPH → (7Z,10Z,13Z,16Z)-docosatetraenoyl-CoA + NADP+ in the cytosol. MAR02391, no gene assigned.
- (7Z,10Z,13Z,16Z)-docosatetraenoyl-CoA + H+ + NADPH + O2 → (4Z,7Z,10Z,13Z,16Z)-docosapentaenoyl-CoA + 2 H2O + NADP+ in the cytosol. MAR02393, no gene assigned.
- (7Z,10Z,13Z,16Z)-docosatetraenoyl-CoA + H+ + malonyl-CoA → 3-oxo-tetracosa-9,12,15,18-all-cis-tetraenoyl-CoA + CO2 + CoA in the cytosol. MAR02395 (EC 2.3.1.199), encoded by ELOVL5 or ELOVL1 or ELOVL4 or ELOVL3 or ELOVL7 or ELOVL6 or ELOVL2.
- 3-oxo-tetracosa-9,12,15,18-all-cis-tetraenoyl-CoA + H+ + NADPH → 3(S)-hydroxy-tetracosa-12,15,18,21-all-cis-tetraenoyl-CoA + NADP+ in the cytosol. MAR02397 (EC 1.1.1.330), encoded by HSD17B12. PMID 10970790, 10970790.
- 3(S)-hydroxy-tetracosa-12,15,18,21-all-cis-tetraenoyl-CoA → 2-trans-9,12,15,18-all-cis-tetracosapentaenoyl-CoA + H2O in the cytosol. MAR02399 (EC 4.2.1.134), encoded by HACD3 or HIGD2A or HACD1 or HACD4 or HACD2. PMID 10970790, 10970790.
- 2-trans-9,12,15,18-all-cis-tetracosapentaenoyl-CoA + H+ + NADPH → (9Z,12Z,15Z,18Z)-tetracosatetraenoyl-CoA + NADP+ in the cytosol. MAR02401 (EC 1.3.1.93), encoded by TECR or TECRL. PMID 10970790, 10970790.
- (9Z,12Z,15Z,18Z)-tetracosatetraenoyl-CoA + H+ + NADPH + O2 → (6Z,9Z,12Z,15Z,18Z)-tetracosapentaenoyl-CoA + 2 H2O + NADP+ in the cytosol. MAR02403, no gene assigned.
- dihomo-gamma-linolenoyl-CoA + H+ + malonyl-CoA → 3-oxo-docosa-cis,cis,cis-10,13,16-trienoyl-CoA + CO2 + CoA in the cytosol. MAR02415 (EC 2.3.1.199), encoded by ELOVL5 or ELOVL1 or ELOVL4 or ELOVL3 or ELOVL7 or ELOVL6 or ELOVL2. PMID 10970790, 10970790.
- 3-oxo-docosa-cis,cis,cis-10,13,16-trienoyl-CoA + H+ + NADPH → 3(S)-hydroxy-10,13,16-all-cis-docosatrienoyl-CoA + NADP+ in the cytosol. MAR02417 (EC 1.1.1.330), encoded by HSD17B12. PMID 10970790, 10970790.
- 3(S)-hydroxy-10,13,16-all-cis-docosatrienoyl-CoA → H2O + trans,cis,cis,cis-2,10,13,16-docosatetraenoyl-CoA in the cytosol. MAR02419 (EC 4.2.1.134), encoded by HACD3 or HIGD2A or HACD1 or HACD4 or HACD2. PMID 10970790, 10970790.
- H+ + NADPH + trans,cis,cis,cis-2,10,13,16-docosatetraenoyl-CoA → 10,13,16-docosatrienoyl-CoA + NADP+ in the cytosol. MAR02421 (EC 1.3.1.93), encoded by TECR or TECRL. PMID 10970790, 10970790.
- (6Z,9Z,12Z,15Z,18Z)-tetracosapentaenoyl-CoA + O2 → H2O2 + trans-2-all-cis-6,9,12,15,18-tetracosahexaenoyl-CoA in the peroxisome. MAR02408 (EC 1.3.3.6), encoded by ACOX3 or ACOX1. PMID 11734209, 11734209.
- H2O + trans-2-all-cis-6,9,12,15,18-tetracosahexaenoyl-CoA → 3(S)-hydroxy-tetracosa-6,9,12,15,18-all-cis-pentaenoyl-CoA in the peroxisome. MAR02409 (EC 4.2.1.17), encoded by HADHA and EHHADH and ECI1 and ECI2. PMID 11734209, 11734209.
- 3(S)-hydroxy-tetracosa-6,9,12,15,18-all-cis-pentaenoyl-CoA + NAD+ → 3-oxo-all-cis-6,9,12,15,18-tetracosapentaenoyl-CoA + H+ + NADH in the peroxisome. MAR02410 (EC 1.1.1.35, 1.1.1.211), encoded by ACAA1 and EHHADH and HSD17B4. PMID 11734209, 11734209.
- 3-oxo-all-cis-6,9,12,15,18-tetracosapentaenoyl-CoA + CoA → (4Z,7Z,10Z,13Z,16Z)-docosapentaenoyl-CoA + acetyl-CoA in the peroxisome. (4Z,7Z,10Z,13Z,16Z)-docosapentaenoyl-CoA:acetyl-CoA C-acyltransferase (EC 2.3.1.16), encoded by (ACAA1 and MYO5B) or SCP2. PMID 11734209, 11734209.
- (4Z,7Z,10Z)-hexadecatrienoyl-CoA + acetyl-CoA ⇌ 3-oxo-(6Z,9Z,12Z)-octadecatrienoyl-CoA + CoA in the peroxisome. MAR03469 (EC 2.3.1.16), encoded by ACAA1 and MYO5B. PMID 10407780, 7775433.
- 3(S)-hydroxy-(6Z,9Z,12Z)-octadecatrienoyl-CoA + NAD+ ⇌ 3-oxo-(6Z,9Z,12Z)-octadecatrienoyl-CoA + H+ + NADH in the peroxisome. MAR03468 (EC 1.1.1.35, 1.1.1.211), encoded by ACAA1 and EHHADH and HSD17B4. PMID 10407780, 7775433.
- H+ + linoleoyl-CoA + malonyl-CoA → 3-oxoeicosa-cis,cis-11,14-dienoyl-CoA + CO2 + CoA in the cytosol. MAR02423 (EC 2.3.1.199), encoded by ELOVL5 or ELOVL1 or ELOVL4 or ELOVL3 or ELOVL7 or ELOVL6 or ELOVL2. PMID 10970790, 10970790.
- 3-oxoeicosa-cis,cis-11,14-dienoyl-CoA + H+ + NADPH → (3S)-hydroxy-eicosa-cis,cis-11,14-dienoyl-CoA + NADP+ in the cytosol. MAR02426 (EC 1.1.1.330), encoded by HSD17B12. PMID 10970790, 10970790.
- (3S)-hydroxy-eicosa-cis,cis-11,14-dienoyl-CoA → H2O + trans,cis,cis-2,11,14-eicosatrienoyl-CoA in the cytosol. MAR02428 (EC 4.2.1.134), encoded by HACD3 or HIGD2A or HACD1 or HACD4 or HACD2. PMID 10970790, 10970790.
- H+ + NADPH + trans,cis,cis-2,11,14-eicosatrienoyl-CoA → (11Z,14Z)-eicosadienoyl-CoA + NADP+ in the cytosol. MAR02430 (EC 1.3.1.93), encoded by TECR or TECRL. PMID 10970790, 10970790.
- (11Z,14Z)-eicosadienoyl-CoA + H+ + malonyl-CoA → 3-oxodocasa-cis,cis-13,16-dienoyl-CoA + CO2 + CoA in the cytosol. MAR02433 (EC 2.3.1.199), encoded by ELOVL5 or ELOVL1 or ELOVL4 or ELOVL3 or ELOVL7 or ELOVL6 or ELOVL2. PMID 10970790, 10970790.
- 3-oxodocasa-cis,cis-13,16-dienoyl-CoA + H+ + NADPH → (3S)-hydroxy-docasa-cis,cis-13,16-dienoyl-CoA + NADP+ in the cytosol. MAR02434 (EC 1.1.1.330), encoded by HSD17B12. PMID 10970790, 10970790.
- (3S)-hydroxy-docasa-cis,cis-13,16-dienoyl-CoA → H2O + trans,cis,cis-2,13,16-docasatrienoyl-CoA in the cytosol. MAR02435 (EC 4.2.1.134), encoded by HACD3 or HIGD2A or HACD1 or HACD4 or HACD2. PMID 10970790, 10970790.
- H+ + NADPH + trans,cis,cis-2,13,16-docasatrienoyl-CoA → (13Z,16Z)-docosadienoyl-CoA + NADP+ in the cytosol. MAR02436 (EC 1.3.1.93), encoded by TECR or TECRL. PMID 10970790, 10970790.
- arachidonyl-CoA + FAD → 2-trans-cis,cis,cis,cis-4,8,11,14-eicosapentaenoyl-CoA + FADH2 in the mitochondria. MAR03444 (EC 1.3.8.7, 1.3.8.8, 1.3.8.9, 1.3.99.-), encoded by ACADVL or ACADL or ACADM or ACAD9. PMID 10407780, 7775433.
- 2-trans-cis,cis,cis,cis-4,8,11,14-eicosapentaenoyl-CoA → trans-3-cis-5,8,11,14-eicosapentaenoyl-CoA in the mitochondria. MAR03445 (EC 5.3.3.8), encoded by ECI1 or ECI2. PMID 7775433, 10407780, 7775433, 10407780.
- 2-trans-cis,cis,cis,cis-4,8,11,14-eicosapentaenoyl-CoA + H+ + NADPH → NADP+ + trans-3-cis-8,11,14-eicosatetraenoyl-CoA in the mitochondria. MAR03446 (EC 1.3.1.34), encoded by DECR1 or DECR2. PMID 10407780, 7775433.
- trans-3-cis-8,11,14-eicosatetraenoyl-CoA → trans-2-cis,cis,cis-8,11,14-eicosatetraenoyl-CoA in the mitochondria. MAR03447 (EC 5.3.3.8, 5.3.3.-), encoded by ECH1 or ECI1 or ECI2. PMID 10407780, 7775433.
- H2O + trans-2-cis,cis,cis-8,11,14-eicosatetraenoyl-CoA → 3(S)-hydroxy-dihomo-gamma-linolenoyl-CoA in the mitochondria. MAR03449 (EC 4.2.1.17), encoded by HADHA and EHHADH and ECHS1. PMID 7775433, 10407780, 10970790, 10970790.
- 3(S)-hydroxy-dihomo-gamma-linolenoyl-CoA + NAD+ → 3-oxo-dihomo-gamma-linolenoyl-CoA + H+ + NADH in the mitochondria. MAR03450 (EC 1.1.1.35, 1.1.1.211), encoded by HSD17B10 and HADHA and HADH. PMID 7775433, 10407780, 10970790, 10970790.
- dihomo-gamma-linolenoyl-CoA + FAD → FADH2 + trans-2-cis,cis,cis-8,11,14-eicosatetraenoyl-CoA in the mitochondria. MAR03448 (EC 1.3.8.7, 1.3.8.8, 1.3.8.9, 1.3.99.-), encoded by ACADVL or ACADL or ACADM or ACAD9.
- FAD + gamma-linolenoyl-CoA → (2E,6Z,9Z,12Z)-octadecatetraenoyl-CoA + FADH2 in the mitochondria. MAR03452 (EC 1.3.8.7, 1.3.8.8, 1.3.8.9, 1.3.99.-), encoded by ACADVL or ACADL or ACADM or ACAD9. PMID 10407780, 7775433.
- (2E,6Z,9Z,12Z)-octadecatetraenoyl-CoA + H2O → 3(S)-hydroxy-(6Z,9Z,12Z)-octadecatrienoyl-CoA in the mitochondria. MAR03453 (EC 4.2.1.17), encoded by HADHA and EHHADH and ECHS1. PMID 10407780, 7775433.
- 3(S)-hydroxy-(6Z,9Z,12Z)-octadecatrienoyl-CoA + NAD+ ⇌ 3-oxo-(6Z,9Z,12Z)-octadecatrienoyl-CoA + H+ + NADH in the mitochondria. MAR03454 (EC 1.1.1.35, 1.1.1.211), encoded by HSD17B10 and HADHA and HADH. PMID 10407780, 7775433.
- (4Z,7Z,10Z)-hexadecatrienoyl-CoA + acetyl-CoA ⇌ 3-oxo-(6Z,9Z,12Z)-octadecatrienoyl-CoA + CoA in the mitochondria. MAR03455 (EC 2.3.1.16, 1.1.1.211), encoded by HADHA and HADHB and ACAA2. PMID 10407780, 7775433.
- (4Z,7Z,10Z)-hexadecatrienoyl-CoA + O2 → (2E,4Z,7Z,10Z)-hexadecatetraenoyl-CoA + H2O2 in the mitochondria. MAR03456 (EC 1.3.8.7, 1.3.8.8, 1.3.8.9, 1.3.99.-), encoded by ACADVL or ACADL or ACADM or ACAD9. PMID 10407780, 7775433.
- (2E,4Z,7Z,10Z)-hexadecatetraenoyl-CoA + H+ + NADPH ⇌ (3Z,7Z,10Z)-hexadecatrienoyl-CoA + NADP+ in the mitochondria. MAR03457 (EC 1.3.1.34), encoded by DECR1 or DECR2. PMID 10407780, 7775433.
- (3Z,7Z,10Z)-hexadecatrienoyl-CoA → trans,cis,cis-2,7,10-hexadecatrienoyl-CoA in the mitochondria. MAR03458 (EC 5.3.3.8), encoded by ECI1 or ECI2. PMID 10407780, 7775433.
- arachidonyl-CoA + O2 → 2-trans-cis,cis,cis,cis-4,8,11,14-eicosapentaenoyl-CoA + H2O2 in the peroxisome. MAR03459 (EC 1.3.3.6), encoded by ACOX3 or ACOX1. PMID 10407780, 7775433.
- 2-trans-cis,cis,cis,cis-4,8,11,14-eicosapentaenoyl-CoA → trans-3-cis-5,8,11,14-eicosapentaenoyl-CoA in the peroxisome. MAR03460 (EC 5.3.3.8), encoded by HADHA and EHHADH and ECI1 and ECI2. PMID 7775433, 10407780, 7775433, 10407780.
- 2-trans-cis,cis,cis,cis-4,8,11,14-eicosapentaenoyl-CoA + H+ + NADPH → NADP+ + trans-3-cis-8,11,14-eicosatetraenoyl-CoA in the peroxisome. MAR03461 (EC 1.3.1.34), encoded by DECR1 or DECR2. PMID 10407780, 7775433.
- trans-3-cis-8,11,14-eicosatetraenoyl-CoA → trans-2-cis,cis,cis-8,11,14-eicosatetraenoyl-CoA in the peroxisome. MAR03462 (EC 5.3.3.8), encoded by HADHA and EHHADH and ECI1 and ECI2. PMID 10407780, 7775433.
- H2O + trans-2-cis,cis,cis-8,11,14-eicosatetraenoyl-CoA → 3(S)-hydroxy-dihomo-gamma-linolenoyl-CoA in the peroxisome. MAR03463 (EC 4.2.1.17), encoded by HADHA and EHHADH and ECI1 and ECI2. PMID 7775433, 10407780, 10970790, 10970790.
- 3(S)-hydroxy-dihomo-gamma-linolenoyl-CoA + NAD+ → 3-oxo-dihomo-gamma-linolenoyl-CoA + H+ + NADH in the peroxisome. MAR03464 (EC 1.1.1.35, 1.1.1.211), encoded by ACAA1 and EHHADH and HSD17B4. PMID 7775433, 10407780, 10970790, 10970790.
- gamma-linolenoyl-CoA + O2 → (2E,6Z,9Z,12Z)-octadecatetraenoyl-CoA + H2O2 in the peroxisome. MAR03466 (EC 1.3.3.6), encoded by ACOX3 or ACOX1. PMID 10407780, 7775433.
- (2E,6Z,9Z,12Z)-octadecatetraenoyl-CoA + H2O → 3(S)-hydroxy-(6Z,9Z,12Z)-octadecatrienoyl-CoA in the peroxisome. MAR03467 (EC 4.2.1.17), encoded by HADHA and EHHADH and ECI1 and ECI2. PMID 10407780, 7775433.
- (4Z,7Z,10Z)-hexadecatrienoyl-CoA + O2 → (2E,4Z,7Z,10Z)-hexadecatetraenoyl-CoA + H2O2 in the peroxisome. MAR03470 (EC 1.3.3.6), encoded by ACOX3 or ACOX1. PMID 10407780, 7775433.
- (2E,4Z,7Z,10Z)-hexadecatetraenoyl-CoA + H+ + NADPH ⇌ (3Z,7Z,10Z)-hexadecatrienoyl-CoA + NADP+ in the peroxisome. MAR03471 (EC 1.3.1.34), encoded by DECR1 or DECR2. PMID 10407780, 7775433.
- (3Z,7Z,10Z)-hexadecatrienoyl-CoA → trans,cis,cis-2,7,10-hexadecatrienoyl-CoA in the peroxisome. MAR03472 (EC 5.3.3.8), encoded by HADHA and EHHADH and ECI1 and ECI2. PMID 10407780, 7775433.